Cardiolipin Biosynthesis CL(i-14:0/16:0/20:0/21:0) (SMP0235726, PW237471)

Organism: Homo sapiens
Category: Metabolite Pathway / Metabolic

Summary:
Cardiolipin (CL) is an important component of the inner mitochondrial membrane where it constitutes about 20% of the total lipid composition. It is essential for the optimal function of numerous enzymes that are involved in mitochondrial energy metabolism (Wikipedia). Cardiolipin biosynthesis occurs mainly in the mitochondria, but there also exists an alternative synthesis route for CDP-diacylglycerol that takes place in the endoplasmic reticulum. This second route may supplement this pathway. All membrane-localized enzymes are coloured dark green in the image. First, dihydroxyacetone phosphate (or glycerone phosphate) from glycolysis is used by the cytosolic enzyme glycerol-3-phosphate dehydrogenase [NAD(+)] to synthesize sn-glycerol 3-phosphate. Second, the mitochondrial outer membrane enzyme glycerol-3-phosphate acyltransferase esterifies an acyl-group to the sn-1 position of sn-glycerol 3-phosphate to form 1-acyl-sn-glycerol 3-phosphate (lysophosphatidic acid or LPA). Third, the enzyme 1-acyl-sn-glycerol-3-phosphate acyltransferase converts LPA into phosphatidic acid (PA or 1,2-diacyl-sn-glycerol 3-phosphate) by esterifying an acyl-group to the sn-2 position of the glycerol backbone. PA is then transferred to the inner mitochondrial membrane to continue cardiolipin synthesis. Fourth, magnesium-dependent phosphatidate cytidylyltransferase catalyzes the conversion of PA into CDP-diacylglycerol. Fifth, CDP-diacylglycerol--glycerol-3-phosphate 3-phosphatidyltransferase synthesizes phosphatidylglycerophosphate (PGP). Sixth, phosphatidylglycerophosphatase and protein-tyrosine phosphatase dephosphorylates PGP to form phosphatidylglycerol (PG). Last, cardiolipin synthase catalyzes the synthesis of cardiolipin by transferring a phosphatidyl group from a second CDP-diacylglycerol to PG. It requires a divalent metal cation cofactor.

Proteins:
Glycerol-3-phosphate dehydrogenase [NAD(+)], cytoplasmic (GPD1, P21695); 1-Acyl-sn-glycerol-3-phosphate acyltransferase epsilon (AGPAT5, Q9NUQ2); Phosphatidate cytidylyltransferase 2 (CDS2, O95674); CDP-diacylglycerol--glycerol-3-phosphate 3-phosphatidyltransferase, mitochondrial (PGS1, Q32NB8); Phosphatidylglycerophosphatase and protein-tyrosine phosphatase 1 (PTPMT1, Q8WUK0); Cardiolipin synthase (CRLS1, Q9UJA2); Glycerol-3-phosphate acyltransferase

Genes in the diagram:
GPAM

Metabolites:
Coenzyme A; Cytidine monophosphate; Cytidine triphosphate; Dihydroxyacetone phosphate; Glycerol 3-phosphate; Hydrogen Ion; Isotetradecanoyl-CoA; LysoPA(i-14:0/0:0); NAD; NADH; PG(16:0/16:0); Phosphate; Pyrophosphate; Water

Reactions among these elements:
1. Dihydroxyacetone phosphate + NADH => Glycerol 3-phosphate + NAD; enzyme: Glycerol-3-phosphate dehydrogenase [NAD(+)], cytoplasmic (GPD1)
2. Isotetradecanoyl-CoA + Glycerol 3-phosphate => Coenzyme A + LysoPA(i-14:0/0:0); enzyme: Glycerol-3-phosphate acyltransferase (GPAM)

References:
PMID 16678169, PMID 21173190, PMID 22409430, PMID 16460752, PMID 24549054, PMID 7772607, PMID 14702039, PMID 17974005